Chloroalkane and chloroalkene degradation - Alteromonas mediterranea DE
KEGG pathway amc00625
Organism: Alteromonas mediterranea DE (Prokaryotes > Bacteria > other Gammaproteobacteria > Alteromonas)
Genes are placed on KEGG's reference pathway by orthology. The organism may not use every step.
Only part of this genome's gene assignments is listed here.
Class: Metabolism > Xenobiotics biodegradation and metabolism

[Reactions]
* Chloroacetaldehyde => Chloroacetic acid. Chloroacetaldehyde + NAD+ + H2O <=> Chloroacetic acid + NADH + H+ (R05286, EC 1.2.1.3). Catalysed by aldehyde dehydrogenase (NAD+): MADE_1002940.
* Chloroacetic acid => Glycolate. Chloroacetic acid + H2O <=> Glycolate + Hydrochloric acid (R05287, EC 3.8.1.2). Catalysed by 2-haloacid dehalogenase: MADE_1002045.
* trans-3-Chloroallyl aldehyde => trans-3-Chloroacrylic acid. trans-3-Chloroallyl aldehyde + H2O <=> trans-3-Chloroacrylic acid + 2 H+ (R05237, EC 1.2.1.3). Catalysed by aldehyde dehydrogenase (NAD+): MADE_1002940.
* cis-3-Chloroallyl aldehyde => cis-3-Chloroacrylic acid. cis-3-Chloroallyl aldehyde + H2O <=> cis-3-Chloroacrylic acid + 2 H+ (R05238, EC 1.2.1.3). Catalysed by aldehyde dehydrogenase (NAD+): MADE_1002940.
